One subsystem of bin26.mdl (vicru93/Community-scale-metabolic-modelling-in-AD), a genome-scale metabolic model of an organism or community that the file does not name: 12 reactions and 26 genes.
The model file names no subsystems; reactions are grouped by the subsystem or pathway that their identifiers have in BiGG, VMH, KEGG or MetaCyc, so a group may be only a fragment of its pathway.

reaction | equation | compartment | EC | gene rule | PMID
L-aspartate:NAD+ oxidoreductase (deaminating) | NAD + L-Aspartate → NADH + 2 H+ + Iminoaspartate | cytosol | 1.4.1.21 | bin26.fa_assembly.RAST.CDS.2059 and bin26.fa_assembly.RAST.CDS.2428 and bin26.fa_assembly.RAST.CDS.2428_mRNA and bin26.fa_assembly.RAST.CDS.2059_mRNA | -
glycerone phosphate:iminosuccinate alkyltransferase (cyclizing) | Glycerone-phosphate + Iminoaspartate → 2 H2O + Phosphate + Quinolinate | cytosol | 2.5.1.72 | bin26.fa_assembly.RAST.CDS.1983_mRNA and bin26.fa_assembly.RAST.CDS.2426_mRNA and bin26.fa_assembly.RAST.CDS.356_mRNA and bin26.fa_assembly.RAST.CDS.2426 and bin26.fa_assembly.RAST.CDS.1983 and bin26.fa_assembly.RAST.CDS.356 and bin26.fa_assembly.RAST.CDS.2427 and bin26.fa_assembly.RAST.CDS.2427_mRNA | -
Nicotinate-nucleotide:pyrophosphate phosphoribosyltransferase (carboxylating) | H+ + PRPP + Quinolinate → CO2 + PPi + Nicotinate ribonucleotide | cytosol | 2.4.2.19 | bin26.fa_assembly.RAST.CDS.2060_mRNA and bin26.fa_assembly.RAST.CDS.2060 | -
Nicotinate D-ribonucleotide phosphohydrolase | H2O + Nicotinate ribonucleotide → Phosphate + Nicotinate D-ribonucleoside | cytosol | 3.1.3.5 | (bin26.fa_assembly.RAST.CDS.321 and bin26.fa_assembly.RAST.CDS.321_mRNA) or (bin26.fa_assembly.RAST.CDS.390_mRNA and bin26.fa_assembly.RAST.CDS.390) | -
ATP:nicotinamide-nucleotide adenylyltransferase | ATP + Nicotinate ribonucleotide → PPi + Deamido-NAD | cytosol | 2.7.7.18, 2.7.7.1 | bin26.fa_assembly.RAST.CDS.1602 | -
deamido-NAD+:ammonia ligase (AMP-forming) | ATP + NH3 + Deamido-NAD → NAD + PPi + AMP + 2 H+ | cytosol | 6.3.1.5, 6.3.5.1 | bin26.fa_assembly.RAST.CDS.624_mRNA and bin26.fa_assembly.RAST.CDS.624 | -
NAD+ phosphohydrolase | H2O + NAD → AMP + 2 H+ + Nicotinamide ribonucleotide | cytosol | 3.6.1.22, 3.6.1.9 | bin26.fa_assembly.RAST.CDS.1635_mRNA and bin26.fa_assembly.RAST.CDS.1635 | -
Nicotinamide ribonucleotide phosphohydrolase | H2O + Nicotinamide ribonucleotide → Phosphate + N-Ribosylnicotinamide | cytosol | 3.1.3.5 | (bin26.fa_assembly.RAST.CDS.321 and bin26.fa_assembly.RAST.CDS.321_mRNA) or (bin26.fa_assembly.RAST.CDS.390_mRNA and bin26.fa_assembly.RAST.CDS.390) | -
ATP:nicotinamide-nucleotide adenylyltransferase | ATP + Nicotinamide ribonucleotide → NAD + PPi | cytosol | 2.7.7.18, 2.7.7.1 | bin26.fa_assembly.RAST.CDS.1602_mRNA and bin26.fa_assembly.RAST.CDS.1602 | -
L-aspartate:NADP+ oxidoreductase (deaminating) | NADP + L-Aspartate → NADPH + 2 H+ + Iminoaspartate | cytosol | 1.4.1.21 | bin26.fa_assembly.RAST.CDS.2059 and bin26.fa_assembly.RAST.CDS.2428 and bin26.fa_assembly.RAST.CDS.2428_mRNA and bin26.fa_assembly.RAST.CDS.2059_mRNA | -
ATP:NAD+ 2'-phosphotransferase | ATP + NAD ⇌ NADP + ADP + H+ | cytosol | 2.7.1.23 | bin26.fa_assembly.RAST.CDS.1136_mRNA and bin26.fa_assembly.RAST.CDS.1136 | -
nicotinic acid mononucleotide pyrophosphorylase | H2O + ATP + PRPP + Niacin → ADP + Phosphate + PPi + H+ + Nicotinate ribonucleotide | cytosol | 2.4.2.11, 6.3.4.21 | - | -

Subsystem: Nicotinate and nicotinamide metabolism